One subsystem of CC (cumbof/muODE), a genome-scale metabolic model of an organism or community that the file does not name: 3 reactions and 1 gene.

- NAD + CoA + 3-Oxo-2-methylpropanoate -> CO2 + NADH + Propionyl-CoA in the cytosol. 2-Methyl-3-oxopropanoate:NAD+ oxidoreductase (CoA-propanoylating) (EC 1.2.1.27), encoded by CP102277_1_2266.
- H2O + NAD + CoA + 3-Oxo-2-methylpropanoate -> H+ + NADH + H2CO3 + Propionyl-CoA in the cytosol. 3-Oxopropanoate:NAD+ oxidoreductase (decarboxylating, CoA-acetylating) (EC 1.2.1.27), encoded by CP102277_1_2266.
- NAD + CoA + (2S)-2-methyl-3-oxopropanoate -> CO2 + NADH + Propionyl-CoA in the cytosol. (S)-Methylmalonate semialdehyde:NAD+ oxidoreductase (CoA-propanoylating) (EC 1.2.1.27), encoded by CP102277_1_2266.

Subsystem: 2,4-dinitrotoluene degradation